A KEGG organism pathway
Organism: Priestia megaterium DSM 319 (Prokaryotes > Bacteria > Bacilli > Priestia)
The steps and any description are KEGG's general ones. This genome's genes are matched to them by orthology.

## Genes
* recJ (BMD_4619): single-stranded-DNA-specific exonuclease RecJ [K07462; EC 3.1.-.-]
* ssbB (BMD_5121): single-strand binding protein [K03111]
* ssbA (BMD_5256): single-strand binding protein [K03111]
* recF (BMD_0004): DNA replication and repair protein RecF [K03629]
* recO (BMD_4533): DNA repair protein RecO [K03584]
* recR (BMD_0026): recombination protein RecR [K06187]
* recA1 (BMD_1726): RecA1 protein [K03553]
* recA2 (BMD_4106): RecA2 protein [K03553]
* polA (BMD_4750): DNA polymerase I [K02335; EC 2.7.7.7]
* ruvA (BMD_4630): holliday junction DNA helicase RuvA [K03550]
* ruvB (BMD_4629): holliday junction DNA helicase RuvB [K03551; EC 5.6.2.4]
* BMD_0359: conserved hypothetical protein [K03655; EC 5.6.2.4]
* recG (BMD_4212): ATP-dependent DNA helicase RecG [K03655; EC 5.6.2.4]
* BMD_4602: helicase, RecD/TraA family [K03581; EC 3.1.11.5]
* dnaE (BMD_4765): DNA polymerase III, alpha subunit [K02337; EC 2.7.7.7]
* polC (BMD_4143): DNA polymerase III, alpha subunit [K03763; EC 2.7.7.7]
* dnaN (BMD_0002): DNA polymerase III, beta subunit [K02338; EC 2.7.7.7]
* dnaX (BMD_0024): DNA polymerase III, subunits gamma and tau [K02343; EC 2.7.7.7]
* holA (BMD_4559): DNA polymerase III, delta subunit [K02340; EC 2.7.7.7]
* holB (BMD_0048): DNA polymerase III, delta' subunit [K02341; EC 2.7.7.7]
* BMD_2275: exonuclease family protein [K02342; EC 2.7.7.7]
* priA (BMD_4228): primosomal protein N' [K04066; EC 5.6.2.4]

Name of this pathway: Homologous recombination - Priestia megaterium DSM 319
KEGG pathway bmd03440
Class: Genetic Information Processing > Replication and repair

Homologous recombination (HR) is essential for the accurate repair of DNA double-strand breaks (DSBs), potentially lethal lesions. HR takes place in the late S-G2 phase of the cell cycle and involves the generation of a single-stranded region of DNA, followed by strand invasion, formation of a Holliday junction, DNA synthesis using the intact strand as a template, branch migration and resolution. It is investigated that RecA/Rad51 family proteins play a central role. The breast cancer susceptibility protein Brca2 and the RecQ helicase BLM (Bloom syndrome mutated) are tumor suppressors that maintain genome integrity, at least in part, through HR.
